One subsystem of AGORA2 Escherichia coli E2348 69, a genome-scale metabolic model of Escherichia coli E2348 69, version 2.01: 4 reactions and 9 genes.

1. geranyl-diphosphate diphosphate-lyase [(3R)-linalool-forming]
   Geranyl diphosphate + H2O ⇌ (3R)-Linalool + Diphosphate  (cytosol)
   Genes: L890_RS04985 or WP_001295939.1

2. geranial:NAD+ oxidoreductase
   H2O + NAD+ + trans-Citral ⇌ Geranic acid + 2 H+ + NADH  (cytosol)
   Genes: WP_000799949.1 or L890_RS19310 or WP_001289165.1

3. 3-hydroxy-5-methylhex-4-enoyl-CoA:NAD+ oxidoreductase
   3-Hydroxy-5-methylhex-4-enoyl-CoA + NAD+ ⇌ 5-Methyl-3-oxo-4-hexenoyl-CoA + H+ + NADH  (cytosol)
   Genes: L890_RS11000 or L890_RS20350

4. 3-hydroxy-3-(4-methylpent-3-en-1-yl)glutaryl-CoA acetate-lyase
   3-Hydroxy-3-(4-methylpent-3-en-1-yl)glutaryl-CoA ⇌ 7-Methyl-3-oxo-6-octenoyl-CoA + Acetate  (cytosol)
   Genes: WP_000224714.1 or L890_RS17270

Genes: L890_RS04985, WP_001295939.1, WP_000799949.1, L890_RS19310, WP_001289165.1, L890_RS11000, L890_RS20350, WP_000224714.1, L890_RS17270

Subsystem: Geraniol degradation